A KEGG organism pathway
Organism: Sphingobacterium sp. R2 (Prokaryotes > Bacteria > Bacteroidota > Sphingobacterium)
Genes are placed on KEGG's reference pathway by orthology. The organism may not use every step.
Only part of this genome's gene assignments is listed here.

Reactions:
- Nitrous oxide => Nitrogen. Nitrogen + 2 Ferricytochrome c + H2O <=> Nitrous oxide + 2 Ferrocytochrome c + 2 H+ (R02804, EC 1.7.2.4). Catalysed by nitrous-oxide reductase: nosZ (VXM68_10550).
- Nitrite => Ammonia. Ammonia + 3 NAD+ + 2 H2O <=> Nitrite + 3 NADH + 3 H+ (R00787, EC 1.7.1.15). Catalysed by nitrite reductase (NADH) large subunit: nirB (VXM68_11315); nitrite reductase (NADH) small subunit: nirD (VXM68_11320).
- L-Glutamate <=> Ammonia. L-Glutamate + NADP+ + H2O <=> 2-Oxoglutarate + Ammonia + NADPH + H+ (R00248, EC 1.4.1.13, 1.4.1.4). Catalysed by glutamate dehydrogenase (NADP+): gdhA (VXM68_15915); glutamate synthase (NADPH) large chain: gltB (VXM68_08925).
- L-Glutamine => L-Glutamate. 2 L-Glutamate + NADP+ <=> L-Glutamine + 2-Oxoglutarate + NADPH + H+ (R00114, EC 1.4.1.13). Catalysed by glutamate synthase (NADPH) large chain: gltB.

Name of this pathway: Nitrogen metabolism - Sphingobacterium sp. R2
KEGG pathway sprz00910
Class: Metabolism > Energy metabolism
